Fatty acid metabolism - Streptococcus sanguinis
KEGG pathway ssa01212
Organism: Streptococcus sanguinis (Prokaryotes > Bacteria > Bacilli > Streptococcus)
Derived from the reference map by orthology, which does not show that the pathway is active here.
Class: Pathway map

[Fatty acid biosynthesis, elongation (module M00083, complete in this genome)]
1. Acetyl-[acyl-carrier protein] + Malonyl-[acyl-carrier protein] => Acetoacetyl-[acp]. Acetyl-[acyl-carrier protein] + Malonyl-[acyl-carrier protein] <=> Acetoacetyl-[acp] + CO2 + Acyl-carrier protein (R04355, EC 2.3.1.179). Catalysed by 3-oxoacyl-[acyl-carrier-protein] synthase II: fabF (SSA_1935).
2. Acetoacetyl-[acp] => (3R)-3-Hydroxybutanoyl-[acyl-carrier protein]. (3R)-3-Hydroxybutanoyl-[acyl-carrier protein] + NADP+ <=> Acetoacetyl-[acp] + NADPH + H+ (R04533, EC 1.1.1.100). Catalysed by 3-oxoacyl-[acyl-carrier protein] reductase: SSA_1650, fabG (SSA_1936).
3. (3R)-3-Hydroxybutanoyl-[acyl-carrier protein] => But-2-enoyl-[acyl-carrier protein]. (3R)-3-Hydroxybutanoyl-[acyl-carrier protein] <=> But-2-enoyl-[acyl-carrier protein] + H2O (R04428, EC 4.2.1.59). Catalysed by 3-hydroxyacyl-[acyl-carrier-protein] dehydratase: fabZ (SSA_1933).
4. But-2-enoyl-[acyl-carrier protein] => Butyryl-[acp]. Butyryl-[acp] + NAD+ <=> But-2-enoyl-[acyl-carrier protein] + NADH + H+ (R04429, EC 1.3.1.9). Catalysed by enoyl-[acyl-carrier protein] reductase II: fabK (SSA_1938).
5. Butyryl-[acp] + Malonyl-[acyl-carrier protein] => 3-Oxohexanoyl-[acp]. Butyryl-[acp] + Malonyl-[acyl-carrier protein] <=> 3-Oxohexanoyl-[acp] + CO2 + Acyl-carrier protein (R04952, EC 2.3.1.179). Catalysed by 3-oxoacyl-[acyl-carrier-protein] synthase II: fabF.
6. 3-Oxohexanoyl-[acp] => (3R)-3-Hydroxyhexanoyl-[acyl-carrier protein]. (3R)-3-Hydroxyhexanoyl-[acyl-carrier protein] + NADP+ <=> 3-Oxohexanoyl-[acp] + NADPH + H+ (R04953, EC 1.1.1.100). Catalysed by 3-oxoacyl-[acyl-carrier protein] reductase: SSA_1650, fabG.
7. (3R)-3-Hydroxyhexanoyl-[acyl-carrier protein] => trans-Hex-2-enoyl-[acp]. (3R)-3-Hydroxyhexanoyl-[acyl-carrier protein] <=> trans-Hex-2-enoyl-[acp] + H2O (R04954, EC 4.2.1.59). Catalysed by 3-hydroxyacyl-[acyl-carrier-protein] dehydratase: fabZ.
8. trans-Hex-2-enoyl-[acp] => Hexanoyl-[acp]. Hexanoyl-[acp] + NAD+ <=> trans-Hex-2-enoyl-[acp] + NADH + H+ (R04955, EC 1.3.1.9). Catalysed by enoyl-[acyl-carrier protein] reductase II: fabK.
9. Hexanoyl-[acp] + Malonyl-[acyl-carrier protein] => 3-Oxooctanoyl-[acp]. Hexanoyl-[acp] + Malonyl-[acyl-carrier protein] <=> 3-Oxooctanoyl-[acp] + CO2 + Acyl-carrier protein (R04957, EC 2.3.1.179). Catalysed by 3-oxoacyl-[acyl-carrier-protein] synthase II: fabF.
10. 3-Oxooctanoyl-[acp] => (3R)-3-Hydroxyoctanoyl-[acyl-carrier protein]. (3R)-3-Hydroxyoctanoyl-[acyl-carrier protein] + NADP+ <=> 3-Oxooctanoyl-[acp] + NADPH + H+ (R04536, EC 1.1.1.100). Catalysed by 3-oxoacyl-[acyl-carrier protein] reductase: SSA_1650, fabG.
11. (3R)-3-Hydroxyoctanoyl-[acyl-carrier protein] => trans-Oct-2-enoyl-[acp]. (3R)-3-Hydroxyoctanoyl-[acyl-carrier protein] <=> trans-Oct-2-enoyl-[acp] + H2O (R04537, EC 4.2.1.59). Catalysed by 3-hydroxyacyl-[acyl-carrier-protein] dehydratase: fabZ.
12. trans-Oct-2-enoyl-[acp] => Octanoyl-[acp]. Octanoyl-[acp] + NAD+ <=> trans-Oct-2-enoyl-[acp] + NADH + H+ (R04958, EC 1.3.1.9). Catalysed by enoyl-[acyl-carrier protein] reductase II: fabK.
13. Octanoyl-[acp] + Malonyl-[acyl-carrier protein] => 3-Oxodecanoyl-[acp]. Octanoyl-[acp] + Malonyl-[acyl-carrier protein] <=> 3-Oxodecanoyl-[acp] + CO2 + Acyl-carrier protein (R04960, EC 2.3.1.179). Catalysed by 3-oxoacyl-[acyl-carrier-protein] synthase II: fabF.
14. 3-Oxodecanoyl-[acp] => (3R)-3-Hydroxydecanoyl-[acyl-carrier protein]. (3R)-3-Hydroxydecanoyl-[acyl-carrier protein] + NADP+ <=> 3-Oxodecanoyl-[acp] + NADPH (R04534, EC 1.1.1.100). Catalysed by 3-oxoacyl-[acyl-carrier protein] reductase: SSA_1650, fabG.
15. (3R)-3-Hydroxydecanoyl-[acyl-carrier protein] => trans-Dec-2-enoyl-[acp]. (3R)-3-Hydroxydecanoyl-[acyl-carrier protein] <=> trans-Dec-2-enoyl-[acp] + H2O (R04535, EC 4.2.1.59). Catalysed by 3-hydroxyacyl-[acyl-carrier-protein] dehydratase: fabZ.
16. trans-Dec-2-enoyl-[acp] => Decanoyl-[acp]. Decanoyl-[acp] + NAD+ <=> trans-Dec-2-enoyl-[acp] + NADH + H+ (R04961, EC 1.3.1.9). Catalysed by enoyl-[acyl-carrier protein] reductase II: fabK.
17. Decanoyl-[acp] + Malonyl-[acyl-carrier protein] => 3-Oxododecanoyl-[acp]. Decanoyl-[acp] + Malonyl-[acyl-carrier protein] <=> 3-Oxododecanoyl-[acp] + CO2 + Acyl-carrier protein (R04963, EC 2.3.1.179). Catalysed by 3-oxoacyl-[acyl-carrier-protein] synthase II: fabF.
18. 3-Oxododecanoyl-[acp] => (3R)-3-Hydroxydodecanoyl-[acyl-carrier protein]. (3R)-3-Hydroxydodecanoyl-[acyl-carrier protein] + NADP+ <=> 3-Oxododecanoyl-[acp] + NADPH + H+ (R04964, EC 1.1.1.100). Catalysed by 3-oxoacyl-[acyl-carrier protein] reductase: SSA_1650, fabG.
19. (3R)-3-Hydroxydodecanoyl-[acyl-carrier protein] => trans-Dodec-2-enoyl-[acp]. (3R)-3-Hydroxydodecanoyl-[acyl-carrier protein] <=> trans-Dodec-2-enoyl-[acp] + H2O (R04965, EC 4.2.1.59). Catalysed by 3-hydroxyacyl-[acyl-carrier-protein] dehydratase: fabZ.
20. trans-Dodec-2-enoyl-[acp] => Dodecanoyl-[acyl-carrier protein]. Dodecanoyl-[acyl-carrier protein] + NAD+ <=> trans-Dodec-2-enoyl-[acp] + NADH + H+ (R04724, EC 1.3.1.9). Catalysed by enoyl-[acyl-carrier protein] reductase II: fabK.
21. Dodecanoyl-[acyl-carrier protein] + Malonyl-[acyl-carrier protein] => 3-Oxotetradecanoyl-[acp]. Dodecanoyl-[acyl-carrier protein] + Malonyl-[acyl-carrier protein] <=> 3-Oxotetradecanoyl-[acp] + CO2 + Acyl-carrier protein (R04726, EC 2.3.1.179). Catalysed by 3-oxoacyl-[acyl-carrier-protein] synthase II: fabF.
22. 3-Oxotetradecanoyl-[acp] => (3R)-3-Hydroxytetradecanoyl-[acyl-carrier protein]. (3R)-3-Hydroxytetradecanoyl-[acyl-carrier protein] + NADP+ <=> 3-Oxotetradecanoyl-[acp] + NADPH + H+ (R04566, EC 1.1.1.100). Catalysed by 3-oxoacyl-[acyl-carrier protein] reductase: SSA_1650, fabG.
23. (3R)-3-Hydroxytetradecanoyl-[acyl-carrier protein] => trans-Tetradec-2-enoyl-[acp]. (3R)-3-Hydroxytetradecanoyl-[acyl-carrier protein] <=> trans-Tetradec-2-enoyl-[acp] + H2O (R04568, EC 4.2.1.59). Catalysed by 3-hydroxyacyl-[acyl-carrier-protein] dehydratase: fabZ.
24. trans-Tetradec-2-enoyl-[acp] => Tetradecanoyl-[acp]. Tetradecanoyl-[acp] + NAD+ <=> trans-Tetradec-2-enoyl-[acp] + NADH + H+ (R04966, EC 1.3.1.9). Catalysed by enoyl-[acyl-carrier protein] reductase II: fabK.
25. Tetradecanoyl-[acp] + Malonyl-[acyl-carrier protein] => 3-Oxohexadecanoyl-[acp]. Tetradecanoyl-[acp] + Malonyl-[acyl-carrier protein] <=> 3-Oxohexadecanoyl-[acp] + CO2 + Acyl-carrier protein (R04968, EC 2.3.1.179). Catalysed by 3-oxoacyl-[acyl-carrier-protein] synthase II: fabF.
26. 3-Oxohexadecanoyl-[acp] => (3R)-3-Hydroxypalmitoyl-[acyl-carrier protein]. (3R)-3-Hydroxypalmitoyl-[acyl-carrier protein] + NADP+ <=> 3-Oxohexadecanoyl-[acp] + NADPH + H+ (R04543, EC 1.1.1.100). Catalysed by 3-oxoacyl-[acyl-carrier protein] reductase: SSA_1650, fabG.
27. (3R)-3-Hydroxypalmitoyl-[acyl-carrier protein] => trans-Hexadec-2-enoyl-[acp]. (3R)-3-Hydroxypalmitoyl-[acyl-carrier protein] <=> trans-Hexadec-2-enoyl-[acp] + H2O (R04544, EC 4.2.1.59). Catalysed by 3-hydroxyacyl-[acyl-carrier-protein] dehydratase: fabZ.
28. trans-Hexadec-2-enoyl-[acp] => Hexadecanoyl-[acp]. Hexadecanoyl-[acp] + NAD+ <=> trans-Hexadec-2-enoyl-[acp] + NADH + H+ (R04969, EC 1.3.1.9). Catalysed by enoyl-[acyl-carrier protein] reductase II: fabK.

[Fatty acid biosynthesis, initiation (module M00082, complete in this genome)]
1. Acetyl-CoA => Malonyl-CoA. ATP + Acetyl-CoA + HCO3- <=> ADP + Orthophosphate + Malonyl-CoA (R00742, EC 6.4.1.2). Catalysed by acetyl-CoA carboxylase, biotin carboxylase subunit: accC (SSA_1932); acetyl-CoA carboxylase carboxyl transferase subunit alpha: accA (SSA_1930); acetyl-CoA carboxylase carboxyl transferase subunit beta: accD (SSA_1931); acetyl-CoA carboxylase biotin carboxyl carrier protein: accB (SSA_1934).
2. Malonyl-CoA => Malonyl-[acyl-carrier protein]. Malonyl-CoA + Acyl-carrier protein <=> CoA + Malonyl-[acyl-carrier protein] (R01626, EC 2.3.1.39). Catalysed by [acyl-carrier-protein] S-malonyltransferase: fabD (SSA_1937).
3. From the substrate of step 1: Acetyl-CoA => Acetyl-[acyl-carrier protein]. Reaction R01624. No gene is listed for this step.
4. Acetyl-[acyl-carrier protein] + Malonyl-[acyl-carrier protein] => Acetoacetyl-[acp]. Reaction R04355 (fabF), as in step 1 of module M00083.
  Alternative to steps 3-4: Acetyl-CoA + Malonyl-[acyl-carrier protein] => Acetoacetyl-[acp]. Acetyl-CoA + Malonyl-[acyl-carrier protein] <=> Acetoacetyl-[acp] + CoA + CO2 (R10707, EC 2.3.1.180). Catalysed by 3-oxoacyl-[acyl-carrier-protein] synthase III: fabH (SSA_1940), SSA_2346.

[Further reactions]
  Hexadecanoyl-[acp] => 3-Oxostearoyl-[acp]. Hexadecanoyl-[acp] + Malonyl-[acyl-carrier protein] <=> 3-Oxostearoyl-[acp] + Acyl-carrier protein + CO2 (R07762, EC 2.3.1.179). Catalysed by 3-oxoacyl-[acyl-carrier-protein] synthase II: fabF.
  3-Oxostearoyl-[acp] => (3R)-3-Hydroxyoctadecanoyl-[acyl-carrier protein]. 3-Oxostearoyl-[acp] + NADPH + H+ <=> (3R)-3-Hydroxyoctadecanoyl-[acyl-carrier protein] + NADP+ (R07763, EC 1.1.1.100). Catalysed by 3-oxoacyl-[acyl-carrier protein] reductase: SSA_1650, fabG.
  (3R)-3-Hydroxyoctadecanoyl-[acyl-carrier protein] => (2E)-Octadecenoyl-[acp]. (3R)-3-Hydroxyoctadecanoyl-[acyl-carrier protein] <=> (2E)-Octadecenoyl-[acp] + H2O (R07764, EC 2.3.1.-, 4.2.1.-). Catalysed by 3-hydroxyacyl-[acyl-carrier-protein] dehydratase: fabZ.
  (2E)-Octadecenoyl-[acp] => Octadecanoyl-[acyl-carrier protein]. (2E)-Octadecenoyl-[acp] + NADH + H+ <=> Octadecanoyl-[acyl-carrier protein] + NAD+ (R07765, EC 1.3.1.9). Catalysed by enoyl-[acyl-carrier protein] reductase II: fabK.

[Modules complete in this genome]
  Fatty acid biosynthesis, initiation (M00082)
  Fatty acid biosynthesis, elongation (M00083)
